De Novo Triacylglycerol Biosynthesis TG(22:5(7Z,10Z,13Z,16Z,19Z)/16:1(9Z)/22:6(4Z,7Z,10Z,13Z,16Z,19Z)) (SMP0026098, PW026973)

Organism: Homo sapiens
Category: Metabolic

Description
A triglyceride (TG, triacylglycerol, TAG, or triacylglyceride) is an ester derived from glycerol and three fatty acids. Triglycerides are the main constituents of body fat in humans and other animals, as well as vegetable fat. They are also present in the blood to enable the bidirectional transference of adipose fat and blood glucose from the liver, and are a major component of human skin oils. (Wikipedia) De novo biosynthesis of triglycerides is also known as the phosphatidic acid pathway, and it is mainly associated with the liver and adipose tissue. All membrane-localized enzymes are coloured dark green in the image. First, dihydroxyacetone phosphate (or glycerone phosphate) from glycolysis is used by the cytosolic enzyme glycerol-3-phosphate dehydrogenase [NAD(+)] to synthesize sn-glycerol 3-phosphate. Second, the mitochondrial outer membrane enzyme glycerol-3-phosphate acyltransferase esterifies an acyl-group to the sn-1 position of sn-glycerol 3-phosphate to form 1-acyl-sn-glycerol 3-phosphate (lysophosphatidic acid or LPA). The next three steps are localized to the endoplasmic reticulum membrane. The enzyme 1-acyl-sn-glycerol-3-phosphate acyltransferase converts LPA into phosphatidic acid (1,2-diacyl-sn-glycerol 3-phosphate) by esterifying an acyl-group to the sn-2 position of the glycerol backbone. Next, magnesium-dependent phosphatidate phosphatase catalyzes the conversion of phosphatidic acid into diacylglycerol. Last, the enzyme diacylglycerol O-acyltransferase synthesizes triacylglycerol from diacylglycerol and a fatty acyl-CoA.

Reactions and transport
1. NADH + Dihydroxyacetone phosphate + Hydrogen Ion => NAD + Glycerol 3-phosphate; enzyme: Glycerol-3-phosphate dehydrogenase [NAD(+)], cytoplasmic (GPD1)
2. Clupanodonoyl-CoA + Glycerol 3-phosphate => Coenzyme A + LPA(22:5(7Z,10Z,13Z,16Z,19Z)/0:0); enzyme: Glycerol-3-phosphate acyltransferase 1, mitochondrial (GPAM)
3. LPA(22:5(7Z,10Z,13Z,16Z,19Z)/0:0) + Palmitoleyl-CoA => Coenzyme A + PA(22:5(7Z,10Z,13Z,16Z,19Z)/16:1(9Z)); enzyme: 1-acyl-sn-glycerol-3-phosphate acyltransferase alpha (AGPAT1)
4. Water + PA(22:5(7Z,10Z,13Z,16Z,19Z)/16:1(9Z)) => DG(22:5(7Z,10Z,13Z,16Z,19Z)/16:1(9Z)/0:0) + Phosphate; enzyme: Phosphatidate phosphatase LPIN1 (LPIN1)
5. Docosahexaenoyl-CoA + DG(22:5(7Z,10Z,13Z,16Z,19Z)/16:1(9Z)/0:0) => Coenzyme A + TG(22:5(7Z,10Z,13Z,16Z,19Z)/16:1(9Z)/22:6(4Z,7Z,10Z,13Z,16Z,19Z)); enzyme: Diacylglycerol O-acyltransferase 1 (DGAT1)

Linked pathways
Glycolysis via Dihydroxyacetone phosphate

Proteins
Glycerol-3-phosphate acyltransferase 1, mitochondrial (GPAM, Q9HCL2); Glycerol-3-phosphate dehydrogenase [NAD(+)], cytoplasmic (GPD1, P21695); 1-acyl-sn-glycerol-3-phosphate acyltransferase alpha (AGPAT1, Q99943); Diacylglycerol O-acyltransferase 1 (DGAT1, O75907); Phosphatidate phosphatase LPIN1 (LPIN1, Q14693)

Metabolites
Clupanodonoyl-CoA; Coenzyme A; DG(22:5(7Z,10Z,13Z,16Z,19Z)/16:1(9Z)/0:0); Dihydroxyacetone phosphate; Docosahexaenoyl-CoA; Glycerol 3-phosphate; Hydrogen Ion; LPA(22:5(7Z,10Z,13Z,16Z,19Z)/0:0); NAD; NADH; PA(22:5(7Z,10Z,13Z,16Z,19Z)/16:1(9Z)); Palmitoleyl-CoA; Phosphate; TG(22:5(7Z,10Z,13Z,16Z,19Z)/16:1(9Z)/22:6(4Z,7Z,10Z,13Z,16Z,19Z)); Water

References
PMID 18238778, PMID 21873652, PMID 16214399, PMID 8944226, PMID 24549054, PMID 7772607, PMID 14702039, PMID 17974005